Fatty Acid Degradation in an organism or community that the file does not name
Subsystem of iDR741 (mbglab/DR_3C_analysis), a genome-scale metabolic model of an organism or community that the file does not name. It holds 11 reactions and 16 genes.
The model file names no subsystems; reactions are grouped by the subsystem or pathway that their identifiers have in BiGG, VMH, KEGG or MetaCyc, so a group may be only a fragment of its pathway.

- 2 Acetyl-CoA => CoA + Acetoacetyl-CoA in the cytosol. Acetyl-CoA:acetyl-CoA C-acetyltransferase (EC 2.3.1.9), encoded by (DR_RS13840 and DR_RS07325 and DR_RS10040 and DR_RS05530) or (DR_RS07325 and DR_RS10040).
- NAD + (S)-3-Hydroxybutyryl-CoA <=> NADH + H+ + Acetoacetyl-CoA in the cytosol. (S)-3-Hydroxybutanoyl-CoA:NAD+ oxidoreductase (EC 1.1.1.211, 1.1.1.35), encoded by (DR_RS07615 and DR_RS14315) or (DR_RS00595 and DR_RS12915 and DR_RS07615 and DR_RS00945).
- (S)-3-Hydroxybutyryl-CoA => H2O + Crotonyl-CoA in the cytosol. (S)-3-Hydroxybutanoyl-CoA hydro-lyase (EC 4.2.1.55, 4.2.1.-, 4.2.1.17), encoded by DR_RS00595 and DR_RS00945 and DR_RS12915 and DR_RS07615.
- Crotonyl-CoA + FADH2 => FAD + H+ + Butyryl-CoA in the cytosol. Butanoyl-CoA:oxygen 2-oxidoreductase (EC 1.3.99.-, 1.3.3.6, 1.3.99.3, 1.3.99.2, 1.3.8.1), encoded by (DR_RS07900 and DR_RS06790 and DR_RS06460) or (DR_RS02840 and DR_RS14575 and DR_RS04765).
- FAD + H+ + Octanoyl-CoA <=> FADH2 + (2E)-Octenoyl-CoA in the cytosol. Octanoyl-CoA:oxygen 2-oxidoreductase (EC 1.3.99.13, 1.3.99.-, 1.3.99.3, 1.3.3.6), encoded by (DR_RS07900 and DR_RS06790 and DR_RS06460) or (DR_RS02840 and DR_RS14575 and DR_RS04765).
- FAD + H+ + Lauroyl-CoA <=> FADH2 + (2E)-Dodecenoyl-CoA in the cytosol. Lauroyl-CoA:(acceptor) 2,3-oxidoreductase (EC 1.3.99.13, 1.3.99.-, 1.3.99.3, 1.3.3.6), encoded by (DR_RS07900 and DR_RS06790 and DR_RS06460) or (DR_RS02840 and DR_RS14575 and DR_RS04765).
- FAD + H+ + Decanoyl-CoA <=> FADH2 + (2E)-Decenoyl-CoA in the cytosol. Decanoyl-CoA:(acceptor) 2,3-oxidoreductase (EC 1.3.99.13, 1.3.99.-, 1.3.99.3, 1.3.3.6), encoded by (DR_RS07900 and DR_RS06790 and DR_RS06460) or (DR_RS02840 and DR_RS14575 and DR_RS04765).
- FAD + H+ + Glutaryl-CoA => CO2 + Crotonyl-CoA + FADH2 in the cytosol. Glutaryl-CoA:(acceptor) 2,3-oxidoreductase (decarboxylating) (EC 1.3.99.7), encoded by (DR_RS02840 and DR_RS14575 and DR_RS04765) or DR_RS15290.
- FAD + H+ + Myristoyl-CoA <=> FADH2 + (2E)-Tetradecenoyl-CoA in the cytosol. Tetradecanoyl-CoA:(acceptor) 2,3-oxidoreductase (EC 1.3.99.13, 1.3.99.-, 1.3.99.3, 1.3.3.6), encoded by DR_RS02840 and DR_RS14575 and DR_RS04765.
- FAD + H+ + Palmitoyl-CoA <=> FADH2 + (2E)-Hexadecenoyl-CoA in the cytosol. Palmitoyl-CoA:oxygen 2-oxidoreductase (EC 1.3.99.-, 1.3.3.6, 1.3.99.3, 1.3.8.9, 1.3.99.13), encoded by (DR_RS07900 and DR_RS06790 and DR_RS06460) or (DR_RS02840 and DR_RS14575 and DR_RS04765).
- FAD + H+ + Hexanoyl-CoA <=> FADH2 + (2E)-Hexenoyl-CoA in the cytosol. Hexanoyl-CoA:(acceptor) 2,3-oxidoreductase (EC 1.3.99.-, 1.3.3.6, 1.3.99.3, 1.3.99.13, 1.3.8.1), encoded by (DR_RS07900 and DR_RS06790 and DR_RS06460) or (DR_RS02840 and DR_RS14575 and DR_RS04765).